Cardiolipin Biosynthesis CL(18:2(9Z,12Z)/20:5(5Z,8Z,11Z,14Z,17Z)/20:2(11Z,14Z)/22:5(7Z,10Z,13Z,16Z,19Z)) (SMP0658472)

Organism: Rattus norvegicus
Category: Metabolite Pathway / Metabolic

Summary:
Cardiolipin (CL) is an important component of the inner mitochondrial membrane where it constitutes about 20% of the total lipid composition. It is essential for the optimal function of numerous enzymes that are involved in mitochondrial energy metabolism (Wikipedia). Cardiolipin biosynthesis occurs mainly in the mitochondria, but there also exists an alternative synthesis route for CDP-diacylglycerol that takes place in the endoplasmic reticulum. This second route may supplement this pathway. All membrane-localized enzymes are coloured dark green in the image. First, dihydroxyacetone phosphate (or glycerone phosphate) from glycolysis is used by the cytosolic enzyme glycerol-3-phosphate dehydrogenase [NAD(+)] to synthesize sn-glycerol 3-phosphate. Second, the mitochondrial outer membrane enzyme glycerol-3-phosphate acyltransferase esterifies an acyl-group to the sn-1 position of sn-glycerol 3-phosphate to form 1-acyl-sn-glycerol 3-phosphate (lysophosphatidic acid or LPA). Third, the enzyme 1-acyl-sn-glycerol-3-phosphate acyltransferase converts LPA into phosphatidic acid (PA or 1,2-diacyl-sn-glycerol 3-phosphate) by esterifying an acyl-group to the sn-2 position of the glycerol backbone. PA is then transferred to the inner mitochondrial membrane to continue cardiolipin synthesis. Fourth, magnesium-dependent phosphatidate cytidylyltransferase catalyzes the conversion of PA into CDP-diacylglycerol. Fifth, CDP-diacylglycerol--glycerol-3-phosphate 3-phosphatidyltransferase synthesizes phosphatidylglycerophosphate (PGP). Sixth, phosphatidylglycerophosphatase and protein-tyrosine phosphatase dephosphorylates PGP to form phosphatidylglycerol (PG). Last, cardiolipin synthase catalyzes the synthesis of cardiolipin by transferring a phosphatidyl group from a second CDP-diacylglycerol to PG. It requires a divalent metal cation cofactor.

References:
PMID 15057822, PMID 22673903, PMID 15489334, PMID 15632090